Biotin metabolism in Pseudomonas stutzeri ATCC 14405 CCUG 16156
Subsystem of AGORA2 Pseudomonas stutzeri ATCC 14405 CCUG 16156, a genome-scale metabolic model of Pseudomonas stutzeri ATCC 14405 CCUG 16156, version 2.01. It holds 15 reactions and 7 genes.
Reactions are grouped by the subsystem they have in other AGORA2 strains.

1. 8-amino-7-oxononanoate synthase, EC 2.3.1.47
   L-alanine + H+ + Pimeloyl-CoA <=> 8-Amino-7-oxononanoate + CO2 + CoA  (cytoplasm)

2. adenosylmethionine-8-amino-7-oxononanoate transaminase, EC 2.6.1.62
   8-Amino-7-oxononanoate + S-Adenosyl-L-methionine <=> S-Adenosyl-4-methylthio-2-oxobutanoate + 7,8-Diaminononanoate  (cytoplasm)
   Genes: 32042.3.1852.peg

3. dethiobiotin synthase, EC 6.3.3.3
   ATP + CO2 + 7,8-Diaminononanoate => ADP + Dethiobiotin + 3 H+ + phosphate  (cytoplasm)
   Genes: 32042.3.1733.peg

4. Biotin synthase, EC 2.8.1.6
   S-Adenosyl-L-methionine + Dethiobiotin + Sulfur => Biotin + 5-Deoxyadenosine + H+ + L-methionine  (cytoplasm)
   Genes: 32042.3.1738.peg

5. biotin-carboxyl-carrier-protein:carbon-dioxide ligase (ADP-forming)
   Holocarboxylase (biotin covalent bound to Lys residue of apoC) + ATP + Bicarbonate => ADP + Carboxybiotin-carboxyl-carrier protein + H+ + phosphate  (cytoplasm)
   Genes: PSTZOBELL_RS00850 and PSTZOBELL_RS08215 and unknown gene and PSTZOBELL_RS00845

6. Malonyl-CoA methyltransferase BioC, EC 2.1.1.197
   S-Adenosyl-L-methionine + Malonyl-CoA => S-Adenosyl-L-homocysteine + Malonyl-CoA methyl ester  (cytoplasm)

7. Malonyl-CoA condensation catalyzed by FabH
   H+ + Malonyl-[acyl-carrier protein] + Malonyl-CoA methyl ester => 3-ketoglutaryl-ACP methyl ester + CO2 + CoA  (cytoplasm)

8. 3-ketoacyl-ACP-reductase (FabG)
   3-ketoglutaryl-ACP methyl ester + H+ + NADPH => 3-hydroxyglutaryl-ACP methyl ester + NADP+  (cytoplasm)

9. 3-hydroxyacyl-ACP-dehydratase (FabZ)
   3-hydroxyglutaryl-ACP methyl ester => Enoylglutaryl-ACP methyl ester + H2O  (cytoplasm)

10. Enoyl-ACP-reductase (FabI)
   Enoylglutaryl-ACP methyl ester + H+ + NADPH => Glutaryl-ACP methyl ester + NADP+  (cytoplasm)

11. Glutaryl-ACP condensation catalyzed by FabB or FabF
   Glutaryl-ACP methyl ester + H+ + Malonyl-[acyl-carrier protein] => 3-ketopimeloyl-ACP methyl ester + acyl carrier protein + CO2  (cytoplasm)

12. 3-ketoacyl-ACP-reductase (FabG)
   3-ketopimeloyl-ACP methyl ester + H+ + NADPH => 3-hydroxypimeloyl-ACP methyl ester + NADP+  (cytoplasm)

13. 3-hydroxyacyl-ACP-dehydratase (FabZ)
   3-hydroxypimeloyl-ACP methyl ester => Enoylpimeloyl-ACP methyl ester + H2O  (cytoplasm)

14. Enoyl-ACP-reductase (FabI)
   Enoylpimeloyl-ACP methyl ester + H+ + NADPH => NADP+ + Pimeloyl-ACP methyl ester  (cytoplasm)

15. Cleavage of ester from pimeloyl-ACP methyl ester (BioH), EC 3.1.1.85
   H2O + Pimeloyl-ACP methyl ester => H+ + methanol + Pimeloyl-ACP  (cytoplasm)
   Genes: 32042.3.1735_5.peg

Genes: 32042.3.1852.peg, PSTZOBELL_RS00850, PSTZOBELL_RS08215, PSTZOBELL_RS00845, 32042.3.1738.peg, 32042.3.1733.peg, 32042.3.1735_5.peg